A KEGG organism pathway
Organism: Mycoplasmoides gallisepticum R(low) (Prokaryotes > Bacteria > Mycoplasmatota > Mycoplasmoides)
Projected from a reference pathway through KEGG orthologs, so not all of it need apply to this organism.

Reaction sequence 1
Step 1: Acetyl-CoA <=> Acetyl phosphate. Acetyl-CoA + Orthophosphate <=> CoA + Acetyl phosphate (R00230, EC 2.3.1.8). Catalysed by phosphate acetyltransferase: pta (MGA_0432).
Step 2: Acetyl phosphate <=> Acetate. ATP + Acetate <=> ADP + Acetyl phosphate (R00315, EC 2.7.2.1). Catalysed by acetate kinase: ackA (MGA_0169).

Reaction sequence 2 (genes listed for only part of it)
Step 1: CO2 + D-Ribulose 1,5-bisphosphate <=> 3-Phospho-D-glycerate. Reaction R00024. No gene is listed for this step.
Step 2: 3-Phospho-D-glycerate <=> 3-Phospho-D-glyceroyl phosphate. ATP + 3-Phospho-D-glycerate <=> ADP + 3-Phospho-D-glyceroyl phosphate (R01512, EC 2.7.2.3). Catalysed by phosphoglycerate kinase: pgk (MGA_1187).
Step 3: 3-Phospho-D-glyceroyl phosphate <=> D-Glyceraldehyde 3-phosphate. D-Glyceraldehyde 3-phosphate + Orthophosphate + NAD+ <=> 3-Phospho-D-glyceroyl phosphate + NADH + H+ (R01061, EC 1.2.1.12). Catalysed by glyceraldehyde 3-phosphate dehydrogenase (phosphorylating): MGA_0330, gapd (MGA_1186).
Step 4: D-Glyceraldehyde 3-phosphate <=> Glycerone phosphate (R01015, EC 5.3.1.1). Catalysed by triosephosphate isomerase (TIM): tpiA (MGA_0357).
Step 5: D-Glyceraldehyde 3-phosphate + Glycerone phosphate <=> D-Fructose 1,6-bisphosphate. D-Fructose 1,6-bisphosphate <=> Glycerone phosphate + D-Glyceraldehyde 3-phosphate (R01068, EC 4.1.2.13). Catalysed by fructose-bisphosphate aldolase, class II: fba (MGA_0498).
Step 6: D-Fructose 1,6-bisphosphate <=> D-Fructose 6-phosphate. Reaction R00762. No gene is listed for this step.
Step 7: D-Fructose 6-phosphate + D-Glyceraldehyde 3-phosphate <=> D-Erythrose 4-phosphate + D-Xylulose 5-phosphate (R01067, EC 2.2.1.1). Catalysed by transketolase: tktA_2 (MGA_0342), tktA_1 (MGA_0666).
Step 8: D-Erythrose 4-phosphate + Glycerone phosphate <=> Sedoheptulose 1,7-bisphosphate. Sedoheptulose 1,7-bisphosphate <=> Glycerone phosphate + D-Erythrose 4-phosphate (R01829, EC 4.1.2.13). Catalysed by fructose-bisphosphate aldolase, class II: fba.
Step 9: From the product of step 7: D-Erythrose 4-phosphate + D-Fructose 6-phosphate <=> Sedoheptulose 7-phosphate + D-Glyceraldehyde 3-phosphate. Reaction R08575. No gene is listed for this step.
Step 10: From the product of step 8: Sedoheptulose 1,7-bisphosphate <=> Sedoheptulose 7-phosphate. Reaction R01845. No gene is listed for this step.
Step 11: Sedoheptulose 7-phosphate + D-Glyceraldehyde 3-phosphate <=> D-Ribose 5-phosphate + D-Xylulose 5-phosphate (R01641, EC 2.2.1.1). Catalysed by transketolase: tktA_2, tktA_1.
Step 12: D-Ribose 5-phosphate <=> D-Ribulose 5-phosphate (R01056, EC 5.3.1.6). Catalysed by ribose 5-phosphate isomerase B: rpiB (MGA_0866).
Step 13: From the product of step 11: D-Xylulose 5-phosphate <=> D-Ribulose 5-phosphate. D-Ribulose 5-phosphate <=> D-Xylulose 5-phosphate (R01529, EC 5.1.3.1). Catalysed by ribulose-phosphate 3-epimerase: rpe (MGA_0455).
Step 14: D-Ribulose 5-phosphate <=> D-Ribulose 1,5-bisphosphate. Reaction R01523. No gene is listed for this step.

Reaction sequence 3 (genes listed for only part of it)
Step 1: beta-D-Glucose 6-phosphate <=> D-Glucono-1,5-lactone 6-phosphate. Reaction R02736 or R10907. No gene is listed for this step.
Step 2: D-Glucono-1,5-lactone 6-phosphate <=> 6-Phospho-D-gluconate. Reaction R02035. No gene is listed for this step.
Step 3: 6-Phospho-D-gluconate <=> D-Ribulose 5-phosphate. Reaction R01528 or R10221. No gene is listed for this step.
Step 4: D-Ribulose 5-phosphate <=> D-Xylulose 5-phosphate. Reaction R01529 (rpe), as in step 13 of reaction sequence 2.
Step 5: From the product of step 3: D-Ribulose 5-phosphate <=> D-Ribose 5-phosphate. Reaction R01056 (rpiB), as in step 12 of reaction sequence 2.
Step 6: D-Ribose 5-phosphate + D-Xylulose 5-phosphate <=> Sedoheptulose 7-phosphate + D-Glyceraldehyde 3-phosphate. Reaction R01641 (tktA_2, tktA_1), as in step 11 of reaction sequence 2.
Step 7: Sedoheptulose 7-phosphate + D-Glyceraldehyde 3-phosphate <=> D-Erythrose 4-phosphate + D-Fructose 6-phosphate. Reaction R08575. No gene is listed for this step.
Step 8: D-Erythrose 4-phosphate + D-Xylulose 5-phosphate <=> D-Fructose 6-phosphate + D-Glyceraldehyde 3-phosphate. Reaction R01067 (tktA_2, tktA_1), as in step 7 of reaction sequence 2.
Step 9: D-Fructose 6-phosphate <=> alpha-D-Glucose 6-phosphate. alpha-D-Glucose 6-phosphate <=> D-Fructose 6-phosphate (R13199, EC 5.3.1.9). Catalysed by glucose-6-phosphate isomerase: pgi (MGA_0457).
Step 10: alpha-D-Glucose 6-phosphate <=> beta-D-Glucose 6-phosphate (R02739, EC 5.3.1.9). Catalysed by glucose-6-phosphate isomerase: pgi.

Further reactions
* Glycine <=> L-Serine. 5,10-Methylenetetrahydrofolate + Glycine + H2O <=> Tetrahydrofolate + L-Serine (R00945, EC 2.1.2.1). Catalysed by glycine hydroxymethyltransferase: glyA (MGA_1146).
* 2-Phospho-D-glycerate <=> Phosphoenolpyruvate. 2-Phospho-D-glycerate <=> Phosphoenolpyruvate + H2O (R00658, EC 4.2.1.11). Catalysed by enolase 1/2/3: eno (MGA_0209).
* 10-Formyltetrahydrofolate <=> 5,10-Methenyltetrahydrofolate. 5,10-Methenyltetrahydrofolate + H2O <=> 10-Formyltetrahydrofolate + H+ (R01655, EC 3.5.4.9). Catalysed by methylenetetrahydrofolate dehydrogenase (NADP+) / methenyltetrahydrofolate cyclohydrolase: folD (MGA_0596).
* 5,10-Methenyltetrahydrofolate <=> 5,10-Methylenetetrahydrofolate. 5,10-Methylenetetrahydrofolate + NADP+ <=> 5,10-Methenyltetrahydrofolate + NADPH (R01220, EC 1.5.1.5). Catalysed by methylenetetrahydrofolate dehydrogenase (NADP+) / methenyltetrahydrofolate cyclohydrolase: folD.
* D-Fructose 6-phosphate <=> D-Fructose 1,6-bisphosphate. ATP + D-Fructose 6-phosphate <=> ADP + D-Fructose 1,6-bisphosphate (R00756, EC 2.7.1.11). Catalysed by 6-phosphofructokinase 1: pfkA (MGA_0157).
* Acetaldehyde <=> Acetate. Acetaldehyde + NAD+ + H2O <=> Acetate + NADH + H+ (R00710, EC 1.2.1.3). Catalysed by aldehyde dehydrogenase (NAD+): MGA_0590.
* Pyruvate <=> Phosphoenolpyruvate. ATP + Pyruvate <=> ADP + Phosphoenolpyruvate (R00200, EC 2.7.1.40). Catalysed by pyruvate kinase: pykF (MGA_0156).
* Pyruvate <=> Acetyl-CoA. Pyruvate + CoA + NAD+ <=> Acetyl-CoA + CO2 + NADH + H+ (R00209, EC 1.2.1.104). Catalysed by pyruvate dehydrogenase E1 component subunit alpha: acoA (MGA_0165); pyruvate dehydrogenase E1 component subunit beta: acoB (MGA_0164); dihydrolipoyl dehydrogenase: lpd (MGA_0161); pyruvate dehydrogenase E2 component (dihydrolipoyllysine-residue acetyltransferase): aceF (MGA_0162).
* 2-Oxoglutarate <=> Succinyl-CoA. 2-Oxoglutarate + CoA + NAD+ <=> Succinyl-CoA + CO2 + NADH + H+ (R08549, EC 1.2.1.105). Catalysed by dihydrolipoyl dehydrogenase: lpd.
* L-Glutamate <=> L-Glutamyl-tRNA(Glu). tRNA(Glu) + L-Glutamate + ATP <=> L-Glutamyl-tRNA(Glu) + Diphosphate + AMP (R05578, EC 6.1.1.17). Catalysed by glutamyl-tRNA synthetase: gltX (MGA_0594).
* D-Glyceraldehyde 3-phosphate <=> 3-Phospho-D-glycerate. D-Glyceraldehyde 3-phosphate + NADP+ + H2O <=> 3-Phospho-D-glycerate + NADPH + H+ (R01058, EC 1.2.1.9). Catalysed by glyceraldehyde-3-phosphate dehydrogenase (NADP+): putA (MGA_0860).
* D-Ribose 5-phosphate <=> 5-Phospho-alpha-D-ribose 1-diphosphate. ATP + D-Ribose 5-phosphate <=> AMP + 5-Phospho-alpha-D-ribose 1-diphosphate (R01049, EC 2.7.6.1). Catalysed by ribose-phosphate pyrophosphokinase: prsA (MGA_0348).
* L-Serine <=> 5,10-Methylenetetrahydromethanopterin. L-Serine + 5,6,7,8-Tetrahydromethanopterin <=> 5,10-Methylenetetrahydromethanopterin + Glycine + H2O (R09099, EC 2.1.2.1). Catalysed by glycine hydroxymethyltransferase: glyA.
* 2-Phospho-D-glycerate <=> 3-Phospho-D-glycerate (R01518, EC 5.4.2.12). Catalysed by 2,3-bisphosphoglycerate-independent phosphoglycerate mutase: gpmI (MGA_0356).
* alpha-D-Glucose 6-phosphate <=> beta-D-Fructose 6-phosphate (R02740, EC 5.3.1.9). Catalysed by glucose-6-phosphate isomerase: pgi.
* 3'-Phosphoadenylyl sulfate <=> Adenylyl sulfate. 3'-Phosphoadenylyl sulfate + H2O <=> Adenylyl sulfate + Orthophosphate (R00508, EC 3.1.3.7). Catalysed by bifunctional oligoribonuclease and PAP phosphatase NrnA: MGA_0190, MGA_0683.
* D-Fructose 1-phosphate <=> Glycerone phosphate. D-Fructose 1-phosphate <=> Glycerone phosphate + D-Glyceraldehyde (R02568, EC 4.1.2.13). Catalysed by fructose-bisphosphate aldolase, class II: fba.
* (S)-Lactate <=> Pyruvate. (S)-Lactate + NAD+ <=> Pyruvate + NADH + H+ (R00703, EC 1.1.1.27). Catalysed by L-lactate dehydrogenase: ldh (MGA_0746).
* D-Fructose <=> D-Fructose 1-phosphate. Protein N(pi)-phospho-L-histidine + D-Fructose <=> Protein histidine + D-Fructose 1-phosphate (R03232, EC 2.7.1.202). Catalysed by fructose PTS system EIIBC or EIIC component: fruA (MGA_0508).
* D-Allose 6-phosphate <=> D-Allulose 6-phosphate (R09030, EC 5.3.1.6). Catalysed by ribose 5-phosphate isomerase B: rpiB.
* Chloroacetaldehyde <=> Chloroacetic acid. Chloroacetaldehyde + NAD+ + H2O <=> Chloroacetic acid + NADH + H+ (R05286, EC 1.2.1.3). Catalysed by aldehyde dehydrogenase (NAD+): MGA_0590.
* trans-3-Chloroallyl aldehyde <=> trans-3-Chloroacrylic acid. trans-3-Chloroallyl aldehyde + H2O <=> trans-3-Chloroacrylic acid + 2 H+ (R05237, EC 1.2.1.3). Catalysed by aldehyde dehydrogenase (NAD+): MGA_0590.
* cis-3-Chloroallyl aldehyde <=> cis-3-Chloroacrylic acid. cis-3-Chloroallyl aldehyde + H2O <=> cis-3-Chloroacrylic acid + 2 H+ (R05238, EC 1.2.1.3). Catalysed by aldehyde dehydrogenase (NAD+): MGA_0590.

Name of this pathway: Microbial metabolism in diverse environments - Mycoplasmoides gallisepticum R(low)
KEGG pathway mga01120
Class: Pathway map

Modules complete in this genome
* Phosphate acetyltransferase-acetate kinase pathway, acetyl-CoA => acetate (M00579)
